lb-wt_stationary_phaseContext_Model (extrevaro/e-merlin): Valine, leucine and isoleucine degradation
Organism: Pseudomonas putida KT2440
10 reactions and 7 genes.
The model file names no subsystems; reactions are grouped by the subsystem or pathway that their identifiers have in BiGG, VMH, KEGG or MetaCyc, so a group may be only a fragment of its pathway.

1. Methylcrotonoyl-CoA carboxylase (MCCC), EC 6.4.1.4
   3-Methylbut-2-enoyl-CoA + ATP C10H12N5O13P3 + Bicarbonate → 3-Methylglutaconyl-CoA + ADP C10H12N5O10P2 + H+ + Phosphate  (cytosol)
   Genes: PP_4065 and PP_4067

2. Methylglutaconyl-CoA hydratase (MGCH), EC 4.2.1.18
   3-Methylglutaconyl-CoA + H2O → Hydroxymethylglutaryl CoA C27H39N7O20P3S  (cytosol)
   Genes: PP_4066

3. 2-oxoisovalerate dehydrogenase (acylating; 4-methyl-2-oxopentaoate) (OIVD1r), EC 1.2.1, 1.2.1.25
   4-Methyl-2-oxopentanoate + CoA + NAD+ ⇌ CO2 + Isovaleryl-CoA + NADH  (cytosol)
   Genes: PP_4401 and PP_4402 and PP_4403 and PP_4404

4. 2-oxoisovalerate dehydrogenase (acylating; 3-methyl-2-oxobutanoate) (OIVD2), EC 1.2.1.25
   3-Methyl-2-oxobutanoate + CoA + NAD+ → CO2 + Isobutyryl-CoA + NADH  (cytosol)
   Genes: PP_4401 and PP_4402 and PP_4403 and PP_4404

5. 2-oxoisovalerate dehydrogenase (acylating; 3-methyl-2-oxopentanoate) (OIVD3), EC 1.2.1, 1.2.1.25
   (S)-3-Methyl-2-oxopentanoate + CoA + NAD+ → 2-Methylbutanoyl-CoA + CO2 + NADH  (cytosol)
   Genes: PP_4401 and PP_4402 and PP_4403 and PP_4404

6. 2-oxoisovalerate dehydrogenase (acylating; 3-methyl-2-oxopentanoate) (ACOADH1), EC 1.3.99.3
   2-Methylbutanoyl-CoA + FAD → Trans-2-Methylbut-2-enoyl-CoA + FADH2  (cytosol)

7. 2 Methylprop 2 enoyl CoA  2 Methylbut 2 enoyl CoA (ECOAH9ir), EC 4.2.1.17
   Trans-2-Methylbut-2-enoyl-CoA + H2O → (S)-3-Hydroxy-2-methylbutyryl-CoA  (cytosol)

8. 3 hydroxyacyl CoA dehydrogenase  2 Methylacetoacetyl CoA (HACD9), EC 1.1.1.178, 1.1.1.35
   (S)-3-Hydroxy-2-methylbutyryl-CoA + NAD+ ⇌ 2-Methyl-3-acetoacetyl-CoA + H+ + NADH  (cytosol)

9. 2-Methylacetyl-CoA thiolase (MACCOAT), EC 2.3.1.16, 2.3.1.9
   2-Methyl-3-acetoacetyl-CoA + CoA → Acetyl-CoA + Propanoyl-CoA  (cytosol)

10. 3-hydroxyacyl-CoA dehydratase (3-hydroxyisobutyryl-CoA) (mitochondria) (ECOAH12), EC 4.2.1.17
   2-Methylprop-2-enoyl-CoA + H2O → (S)-3-Hydroxyisobutyryl-CoA  (cytosol)